AGORA2 Staphylococcus aureus subsp aureus CIG1769: Transport, extracellular (part 1 of 2)
Organism: Staphylococcus aureus subsp aureus CIG1769
182 reactions and 146 genes.

1. 2-Oxobutanoate transport via proton symport, reversible
   2-Oxobutanoate [extracellular space] + H+ [extracellular space] <=> 2-Oxobutanoate [cytosol] + H+ [cytosol]

2. Acetaldehyde Reversible Transport
   Acetaldehyde [extracellular space] <=> Acetaldehyde [cytosol]
   MetaNetX MNXR95212

3. N-Acetyl-D-glucosamine transport via PEP:Pyr PTS, EC 2.7.1.69
   N-acetyl-D-glucosamine [extracellular space] + Phosphoenolpyruvate [cytosol] => N-acetyl-D-glucosamine 6-phosphate(2-) [cytosol] + Pyruvate [cytosol]
   Genes: unknown gene and DH39_RS12640 and (DH39_RS08835 or DH39_RS15290) and (DH39_RS08835 or DH39_RS15290)
   MetaNetX MNXR81468

4. N-acetylneuraminic acid uptake via ABC transporter
   N-acetylneuraminate [extracellular space] + ATP [cytosol] + H2O [cytosol] => N-acetylneuraminate [cytosol] + ADP [cytosol] + H+ [cytosol] + phosphate [cytosol]

5. R acetoin diffusion
   (R)-Acetoin [extracellular space] <=> (R)-Acetoin [cytosol]

6. acetate transporter
   Acetate [extracellular space] <=> Acetate [cytosol]

7. Adenosine Transport Cnt3
   Adenosine [extracellular space] + H+ [extracellular space] <=> Adenosine [cytosol] + H+ [cytosol]
   Genes: DH39_RS10040
   MetaNetX MNXR491

8. 2-oxoglutarate reversible transport via symport
   2-Oxoglutarate [extracellular space] + H+ [extracellular space] <=> 2-Oxoglutarate [cytosol] + H+ [cytosol]
   Genes: DH39_RS07555
   MetaNetX MNXR599

9. L-alanyl-L-aspartate transport via ABC system
   L-alanyl-L-aspartate [extracellular space] + ATP [cytosol] + H2O [cytosol] => ADP [cytosol] + L-alanyl-L-aspartate [cytosol] + H+ [cytosol] + phosphate [cytosol]
   Genes: (DH39_RS12210 or DH39_RS12190) or (DH39_RS12180 or DH39_RS12220) or (DH39_RS12185 or DH39_RS12205) or DH39_RS06480 or (DH39_RS12195 or DH39_RS12200 or DH39_RS08695)
   MetaNetX MNXR66728

10. L-alanyl-L-glutamine transport via ABC system
   L-alanyl-L-glutamine [extracellular space] + ATP [cytosol] + H2O [cytosol] => ADP [cytosol] + L-alanyl-L-glutamine [cytosol] + H+ [cytosol] + phosphate [cytosol]
   Genes: (DH39_RS12210 or DH39_RS12190) or (DH39_RS12180 or DH39_RS12220) or (DH39_RS12205 or DH39_RS12185) or DH39_RS06480 or (DH39_RS12195 or DH39_RS12200 or DH39_RS08695)
   MetaNetX MNXR66733

11. L-alanyl-L-glutamate transport via ABC system
   L-alanyl-L-glutamate [extracellular space] + ATP [cytosol] + H2O [cytosol] => ADP [cytosol] + L-alanyl-L-glutamate [cytosol] + H+ [cytosol] + phosphate [cytosol]
   Genes: (DH39_RS12190 or DH39_RS12210) or (DH39_RS12180 or DH39_RS12220) or (DH39_RS12185 or DH39_RS12205) or DH39_RS06480 or (DH39_RS08695 or DH39_RS12200 or DH39_RS12195)
   MetaNetX MNXR27782

12. L-alanylglycine transport via ABC system
   L-alanylglycine [extracellular space] + ATP [cytosol] + H2O [cytosol] => ADP [cytosol] + L-alanylglycine [cytosol] + H+ [cytosol] + phosphate [cytosol]
   Genes: (DH39_RS12190 or DH39_RS12210) or (DH39_RS12220 or DH39_RS12180) or (DH39_RS12205 or DH39_RS12185) or DH39_RS06480 or (DH39_RS08695 or DH39_RS12200 or DH39_RS12195)
   MetaNetX MNXR66734

13. L-alanyl-L-histidine transport via ABC system
   L-alanyl-L-histidine [extracellular space] + ATP [cytosol] + H2O [cytosol] => ADP [cytosol] + L-alanyl-L-histidine [cytosol] + H+ [cytosol] + phosphate [cytosol]
   Genes: (DH39_RS12190 or DH39_RS12210) or (DH39_RS12220 or DH39_RS12180) or (DH39_RS12185 or DH39_RS12205) or DH39_RS06480 or (DH39_RS12195 or DH39_RS12200 or DH39_RS08695)
   MetaNetX MNXR66735

14. L-alanyl-L-leucine transport via ABC system
   L-alanyl-L-leucine [extracellular space] + ATP [cytosol] + H2O [cytosol] => ADP [cytosol] + L-alanyl-L-leucine [cytosol] + H+ [cytosol] + phosphate [cytosol]
   Genes: (DH39_RS12210 or DH39_RS12190) or (DH39_RS12220 or DH39_RS12180) or (DH39_RS12185 or DH39_RS12205) or DH39_RS06480 or (DH39_RS08695 or DH39_RS12200 or DH39_RS12195)
   MetaNetX MNXR66736

15. Transport of Alanine via Pat4
   L-alanine [extracellular space] <=> L-alanine [cytosol]
   Genes: 931440.3.403.peg or 931440.3.2196.peg

16. L-alanyl-L-threonine transport via ABC system
   L-alanyl-L-threonine [extracellular space] + ATP [cytosol] + H2O [cytosol] => ADP [cytosol] + L-alanyl-L-threonine [cytosol] + H+ [cytosol] + phosphate [cytosol]
   Genes: (DH39_RS12210 or DH39_RS12190) or (DH39_RS12180 or DH39_RS12220) or (DH39_RS12205 or DH39_RS12185) or DH39_RS06480 or (DH39_RS12195 or DH39_RS08695 or DH39_RS12200)
   MetaNetX MNXR79909

17. L-alanine transport in via proton symport
   L-alanine [extracellular space] + H+ [extracellular space] => L-alanine [cytosol] + H+ [cytosol]
   Genes: DH39_RS17345

18. Alanine-Sodium Symporter
   L-alanine [extracellular space] + Sodium [extracellular space] => L-alanine [cytosol] + Sodium [cytosol]
   Genes: DH39_RS12305
   MetaNetX MNXR95692

19. arbutin transport via PEP:Pyr PTS
   Arbutin [extracellular space] + Phosphoenolpyruvate [cytosol] => Arbutin 6-phosphate [cytosol] + Pyruvate [cytosol]
   Genes: unknown genes and DH39_RS12640
   MetaNetX MNXR27756

20. L-arabinose transport via ABC system, EC 3.6.3.17
   L-arabinose [extracellular space] + ATP [cytosol] + H2O [cytosol] => ADP [cytosol] + L-arabinose [cytosol] + H+ [cytosol] + phosphate [cytosol]
   Genes: DH39_RS08580
   MetaNetX MNXR774

21. L-arginine transport via ABC system, EC 3.6.3.21
   L-arginine [extracellular space] + ATP [cytosol] + H2O [cytosol] => ADP [cytosol] + L-arginine [cytosol] + H+ [cytosol] + phosphate [cytosol]
   Genes: 931440.3.2501_30.peg
   MetaNetX MNXR785

22. Y+Lat2 Utilized Transport
   L-arginine [extracellular space] + Ornithine [cytosol] <=> L-arginine [cytosol] + Ornithine [extracellular space]
   Genes: 931440.3.1769.peg or 931440.3.597.peg or 931440.3.737.peg
   MetaNetX MNXR30738

23. arsenobetaine transport in via ABC system
   Arsenobetaine [extracellular space] + ATP [cytosol] + H2O [cytosol] => ADP [cytosol] + Arsenobetaine [cytosol] + H+ [cytosol] + phosphate [cytosol]
   Genes: unknown gene and DH39_RS11015 and unknown gene
   MetaNetX MNXR79898

24. arsenobetaine transport in via proton symport
   Arsenobetaine [extracellular space] + H+ [extracellular space] <=> Arsenobetaine [cytosol] + H+ [cytosol]
   Genes: DH39_RS17380 or DH39_RS05125
   MetaNetX MNXR79899

25. arsenite transport via diffusion
   arsenite [extracellular space] <=> arsenite [cytosol]
   Genes: DH39_RS15510
   MetaNetX MNXR854

26. Arsenate transport via permease
   arsenate [extracellular space] <=> arsenate [cytosol]
   Genes: DH39_RS15510
   MetaNetX MNXR66725

27. L-aspartate reversible transport via proton symport
   L-aspartate [extracellular space] + H+ [extracellular space] <=> L-aspartate [cytosol] + H+ [cytosol]
   Genes: DH39_RS06080
   MetaNetX MNXR873

28. Biotin transport via ABC system
   ATP [cytosol] + Biotin [extracellular space] + H2O [cytosol] => ADP [cytosol] + Biotin [cytosol] + H+ [cytosol] + phosphate [cytosol]
   MetaNetX MNXR27598

29. Benzamide transport via proton symport
   Benzamide [extracellular space] + H+ [extracellular space] <=> Benzamide [cytosol] + H+ [cytosol]

30. beta-glucuronidase reaction product export Benzoate
   benzoate [cytosol] => benzoate [extracellular space]

31. Calcium transport via proton antiport, irreversible
   calcium(2+) [extracellular space] + H+ [cytosol] => calcium(2+) [cytosol] + H+ [extracellular space]
   MetaNetX MNXR1036

32. cadmium transport out via ABC system, EC 3.6.3.3, 3.6.3.46
   ATP [cytosol] + Cadmium [cytosol] + H2O [cytosol] => ADP [cytosol] + Cadmium [extracellular space] + H+ [cytosol] + phosphate [cytosol]
   Genes: DH39_RS06890
   MetaNetX MNXR19981

33. L-cysteinylglycine transport via ABC system
   ATP [cytosol] + L-cysteinylglycine [extracellular space] + H2O [cytosol] => ADP [cytosol] + L-cysteinylglycine [cytosol] + H+ [cytosol] + phosphate [cytosol]
   Genes: (DH39_RS12190 or DH39_RS12210) or (DH39_RS12220 or DH39_RS12180) or (DH39_RS12185 or DH39_RS12205) or DH39_RS06480 or (DH39_RS12195 or DH39_RS08695 or DH39_RS12200)
   MetaNetX MNXR1130

34. choline transport via ABC system
   ATP [cytosol] + Choline [extracellular space] + H2O [cytosol] => ADP [cytosol] + Choline [cytosol] + H+ [cytosol] + phosphate [cytosol]
   Genes: (DH39_RS06380 and DH39_RS06375 and DH39_RS06385 and DH39_RS06390) or DH39_RS11020
   MetaNetX MNXR1145

35. choline transport via proton symport, reversible
   Choline [extracellular space] + H+ [extracellular space] <=> Choline [cytosol] + H+ [cytosol]
   Genes: DH39_RS07175
   MetaNetX MNXR1146

36. Choline ABC transport
   ATP [cytosol] + Choline sulfate [extracellular space] + H2O [cytosol] => ADP [cytosol] + Choline sulfate [cytosol] + H+ [cytosol] + phosphate [cytosol]
   Genes: DH39_RS06375 and DH39_RS06380 and DH39_RS06385 and DH39_RS06390
   MetaNetX MNXR1157

37. CO2 Transporter via Diffusion
   CO2 [extracellular space] <=> CO2 [cytosol]
   MetaNetX MNXR96810

38. cobalt transport in/out via permease (no H+)
   Co2+ [cytosol] <=> Co2+ [extracellular space]
   Genes: DH39_RS05895 or DH39_RS06050
   MetaNetX MNXR82021

39. L-carnitine transport via ABC system
   ATP [cytosol] + L-Carnitine [extracellular space] + H2O [cytosol] => ADP [cytosol] + L-Carnitine [cytosol] + H+ [cytosol] + phosphate [cytosol]
   Genes: DH39_RS06390 and DH39_RS06385 and DH39_RS06375 and DH39_RS06380
   MetaNetX MNXR93923

40. Crotono-betaine ABC transport
   ATP [cytosol] + crotonobetaine [extracellular space] + H2O [cytosol] => ADP [cytosol] + crotonobetaine [cytosol] + H+ [cytosol] + phosphate [cytosol]
   Genes: unknown genes and DH39_RS11015
   MetaNetX MNXR1315

41. L-cysteine transport via ABC system, EC 3.6.3.21
   ATP [cytosol] + L-cysteine [extracellular space] + H2O [cytosol] => ADP [cytosol] + L-cysteine [cytosol] + H+ [cytosol] + phosphate [cytosol]
   Genes: DH39_RS06225
   MetaNetX MNXR1366

42. cytidine transport in via proton symport
   Cytidine [extracellular space] + H+ [extracellular space] => Cytidine [cytosol] + H+ [cytosol]
   Genes: DH39_RS10040
   MetaNetX MNXR97044

43. Cytidine Transport in via Sodium Symport
   Cytidine [extracellular space] + Sodium [extracellular space] => Cytidine [cytosol] + Sodium [cytosol]
   Genes: DH39_RS09070
   MetaNetX MNXR97045

44. diacetyl transport out via proton antiport
   Diacetyl [cytosol] + H+ [extracellular space] => Diacetyl [extracellular space] + H+ [cytosol]

45. deoxyadenosine transport in via proton symport reversible
   2-deoxyadenosine [extracellular space] + H+ [extracellular space] <=> 2-deoxyadenosine [cytosol] + H+ [cytosol]
   Genes: unknown gene and DH39_RS10040
   MetaNetX MNXR1406

46. D-Alanine Transport via Proton Symport
   D-alanine [extracellular space] + H+ [extracellular space] <=> D-alanine [cytosol] + H+ [cytosol]
   Genes: (DH39_RS15140 or DH39_RS06340) or DH39_RS17345 or ((DH39_RS06340 or DH39_RS15140) and unknown gene)
   MetaNetX MNXR97135

47. deoxycytidine transport in via proton symport reversible
   Deoxycytidine [extracellular space] + H+ [extracellular space] <=> Deoxycytidine [cytosol] + H+ [cytosol]
   Genes: DH39_RS10040
   MetaNetX MNXR1480

48. Gemcitabine (2,2-difluorodeoxycytidine) Purine nucleoside ABC transporter
   ATP [cytosol] + Gemcitabine [extracellular space] + H2O [cytosol] => ADP [cytosol] + Gemcitabine [cytosol] + H+ [cytosol] + phosphate [cytosol]

49. 2,2-Difluorodeoxyuridine export
   2,2-Difluorodeoxyuridine [cytosol] => 2,2-Difluorodeoxyuridine [extracellular space]

50. deoxyguanosine transport in via proton symport
   Deoxyguanosine [extracellular space] + H+ [extracellular space] => Deoxyguanosine [cytosol] + H+ [cytosol]
   Genes: DH39_RS10040
   MetaNetX MNXR1529

51. deoxyinosine transport in via proton symport
   Deoxyinosine [extracellular space] + H+ [extracellular space] => Deoxyinosine [cytosol] + H+ [cytosol]
   Genes: DH39_RS10040
   MetaNetX MNXR1603

52. Deoxyribose transport via ABC system
   ATP [cytosol] + 2-deoxy-D-ribose [extracellular space] + H2O [cytosol] => ADP [cytosol] + 2-deoxy-D-ribose [cytosol] + H+ [cytosol] + phosphate [cytosol]
   Genes: unknown genes and DH39_RS08855
   MetaNetX MNXR53371

53. d_Serine transport via proton symport
   H+ [extracellular space] + D-serine [extracellular space] <=> H+ [cytosol] + D-serine [cytosol]
   Genes: DH39_RS15140 or DH39_RS06340
   MetaNetX MNXR1803

54. deoxyuridine transport in via proton symport
   Deoxyuridine [extracellular space] + H+ [extracellular space] => Deoxyuridine [cytosol] + H+ [cytosol]
   Genes: DH39_RS10040
   MetaNetX MNXR1815

55. D-Lactate Transport via Proton Symport
   H+ [extracellular space] + D-lactate [extracellular space] <=> H+ [cytosol] + D-lactate [cytosol]
   MetaNetX MNXR97838

56. ethanol reversible transport via proton symport
   Ethanol [extracellular space] + H+ [extracellular space] <=> Ethanol [cytosol] + H+ [cytosol]

57. Fucose 1-phosphate transport via phosphate antiport
   L-Fucose 1-phosphate [extracellular space] + 2 phosphate [cytosol] <=> L-Fucose 1-phosphate [cytosol] + 2 phosphate [extracellular space]
   Genes: DH39_RS08620
   MetaNetX MNXR2335

58. iron (II) transport via ABC system
   ATP [cytosol] + Fe2+ [extracellular space] + H2O [cytosol] => ADP [cytosol] + Fe2+ [cytosol] + H+ [cytosol] + phosphate [cytosol]
   Genes: DH39_RS07020 or DH39_RS06855
   MetaNetX MNXR2211

59. iron (III) transport via ABC system, EC 3.6.3.30
   ATP [cytosol] + Fe3+ [extracellular space] + H2O [cytosol] => ADP [cytosol] + Fe3+ [cytosol] + H+ [cytosol] + phosphate [cytosol]
   MetaNetX MNXR2227

60. iron III transport
   Fe3+ [extracellular space] => Fe3+ [cytosol]
   Genes: DH39_RS09225 and DH39_RS09220
   MetaNetX MNXR2228

61. Ferrichrome transport via ABC module
   ATP [cytosol] + Ferrichrome [extracellular space] + H2O [cytosol] => ADP [cytosol] + Ferrichrome [cytosol] + H+ [cytosol] + phosphate [cytosol]
   Genes: ((DH39_RS11075 or DH39_RS11070) and DH39_RS11085 and DH39_RS11080) or unknown genes and DH39_RS10660) or (DH39_RS05075 and DH39_RS05080) or (DH39_RS12415 or DH39_RS05085 or DH39_RS08120)
   MetaNetX MNXR2233

62. iron (III) dicitrate transport via ABC system
   ATP [cytosol] + 2 Citrate [extracellular space] + Fe3+ [extracellular space] + H2O [cytosol] => ADP [cytosol] + 2 Citrate [cytosol] + Fe3+ [cytosol] + H+ [cytosol] + phosphate [cytosol]
   Genes: DH39_RS10475
   MetaNetX MNXR2236

63. Folate Transport by ABCa11
   ATP [cytosol] + Folate [cytosol] + H2O [cytosol] => ADP [cytosol] + Folate [extracellular space] + H+ [cytosol] + phosphate [cytosol]
   Genes: 931440.3.188_27.peg

64. formate transport in via proton symport
   Formate [extracellular space] + H+ [extracellular space] <=> Formate [cytosol] + H+ [cytosol]
   Genes: DH39_RS09030 or DH39_RS06175
   MetaNetX MNXR2278

65. D-fructose transport via PEP:Pyr PTS
   D-Fructose [extracellular space] + Phosphoenolpyruvate [cytosol] => D-Fructose 1-phosphate [cytosol] + Pyruvate [cytosol]
   Genes: DH39_RS10910 and DH39_RS10910 and unknown gene and DH39_RS12640 and DH39_RS10910
   MetaNetX MNXR82881

66. Glucose-6-phosphate transport via phosphate antiport
   D-Glucose 6-phosphate [extracellular space] + 2 phosphate [cytosol] => D-Glucose 6-phosphate [cytosol] + 2 phosphate [extracellular space]
   Genes: DH39_RS08620
   MetaNetX MNXR69086

67. Galactitol transport via PEP:Pyr PTS
   galactitol [extracellular space] + Phosphoenolpyruvate [cytosol] => Galactitol 1-phosphate [cytosol] + Pyruvate [cytosol]
   Genes: DH39_RS08735 and DH39_RS08740 and DH39_RS08745 and unknown gene and DH39_RS12640
   MetaNetX MNXR2532

68. D-galactose transport via ABC system, EC 3.6.3.17
   ATP [cytosol] + D-Galactose [extracellular space] + H2O [cytosol] => ADP [cytosol] + D-Galactose [cytosol] + H+ [cytosol] + phosphate [cytosol]
   MetaNetX MNXR50923

69. D-glucosamine transport via PEP:Pyr PTS
   D-Glucosamine [extracellular space] + Phosphoenolpyruvate [cytosol] => D-Glucosamine 6-phosphate [cytosol] + Pyruvate [cytosol]
   Genes: unknown gene and DH39_RS12640
   MetaNetX MNXR2545

70. gbbtn[c] ABC transport
   ATP [cytosol] + gamma-butyrobetaine [extracellular space] + H2O [cytosol] => ADP [cytosol] + gamma-butyrobetaine [cytosol] + H+ [cytosol] + phosphate [cytosol]
   Genes: unknown gene and DH39_RS11015 and unknown gene
   MetaNetX MNXR93926

71. D-gluconate transport via proton symport, reversible
   D-gluconate [extracellular space] + H+ [extracellular space] <=> D-gluconate [cytosol] + H+ [cytosol]
   Genes: DH39_RS06635
   MetaNetX MNXR2667

72. D-glucose transport via ABC system, EC 3.6.3.17
   ATP [cytosol] + D-glucose [extracellular space] + H2O [cytosol] => ADP [cytosol] + D-glucose [cytosol] + H+ [cytosol] + phosphate [cytosol]
   Genes: DH39_RS08580
   MetaNetX MNXR93922

73. D-glucose transport via PEP:Pyr PTS
   D-glucose [extracellular space] + Phosphoenolpyruvate [cytosol] => D-Glucose 6-phosphate [cytosol] + Pyruvate [cytosol]
   Genes: ((DH39_RS06795 or DH39_RS08480) and (DH39_RS06795 or DH39_RS08480 or DH39_RS13960) and (DH39_RS08480 or DH39_RS06795)) or ((DH39_RS06795 or DH39_RS08480) and DH39_RS12640 and unknown gene and (DH39_RS06795 or DH39_RS08480) and (DH39_RS08480 or DH39_RS06795 or DH39_RS13960)) or (DH39_RS08720 and DH39_RS08720)
   MetaNetX MNXR93928

74. L-glutamine transport via ABC system, EC 3.6.3.21
   ATP [cytosol] + L-glutamine [extracellular space] + H2O [cytosol] => ADP [cytosol] + L-glutamine [cytosol] + H+ [cytosol] + phosphate [cytosol]
   Genes: 931440.3.2500_24.peg
   MetaNetX MNXR2704

75. L-glutamate transport via ABC system, EC 3.6.3.21
   ATP [cytosol] + L-glutamate [extracellular space] + H2O [cytosol] => ADP [cytosol] + L-glutamate [cytosol] + H+ [cytosol] + phosphate [cytosol]
   Genes: DH39_RS16710
   MetaNetX MNXR39726

76. L-glutamate transport via proton symport, reversible
   L-glutamate [extracellular space] + H+ [extracellular space] <=> L-glutamate [cytosol] + H+ [cytosol]
   Genes: DH39_RS06080
   MetaNetX MNXR31615

77. Glycyl-L-asparagine transport via ABC system
   ATP [cytosol] + Glycyl-L-asparagine [extracellular space] + H2O [cytosol] => ADP [cytosol] + Glycyl-L-asparagine [cytosol] + H+ [cytosol] + phosphate [cytosol]
   Genes: (DH39_RS12190 or DH39_RS12210) or (DH39_RS12220 or DH39_RS12180) or (DH39_RS12205 or DH39_RS12185) or DH39_RS06480 or (DH39_RS08695 or DH39_RS12200 or DH39_RS12195)
   MetaNetX MNXR66738

78. Glycyl-L-aspartate transport via ABC system
   ATP [cytosol] + Glycyl-L-aspartate [extracellular space] + H2O [cytosol] => ADP [cytosol] + Glycyl-L-aspartate [cytosol] + H+ [cytosol] + phosphate [cytosol]
   Genes: (DH39_RS12210 or DH39_RS12190) or (DH39_RS12220 or DH39_RS12180) or (DH39_RS12205 or DH39_RS12185) or DH39_RS06480 or (DH39_RS12195 or DH39_RS12200 or DH39_RS08695)
   MetaNetX MNXR66732

79. Glycine betaine transport via ABC system
   ATP [cytosol] + glycine betaine [extracellular space] + H2O [cytosol] => ADP [cytosol] + glycine betaine [cytosol] + H+ [cytosol] + phosphate [cytosol]
   Genes: (DH39_RS11015 and unknown genes or DH39_RS11015
   MetaNetX MNXR2744

80. Glycine betaine transport via proton symport, reversible
   glycine betaine [extracellular space] + H+ [extracellular space] <=> glycine betaine [cytosol] + H+ [cytosol]
   Genes: DH39_RS05125 or DH39_RS17380
   MetaNetX MNXR2745

81. glycerol-3-phosphate transport in via proton symport irreversible
   Glycerol 3-phosphate [extracellular space] + H+ [extracellular space] => Glycerol 3-phosphate [cytosol] + H+ [cytosol]
   Genes: DH39_RS09185

82. Gly-Cys ABC transporter
   ATP [cytosol] + Gly-Cys [extracellular space] + H2O [cytosol] => ADP [cytosol] + Gly-Cys [cytosol] + H+ [cytosol] + phosphate [cytosol]
   Genes: (DH39_RS12210 or DH39_RS12190) or (DH39_RS12220 or DH39_RS12180) or (DH39_RS12185 or DH39_RS12205) or DH39_RS06480 or (DH39_RS12195 or DH39_RS12200 or DH39_RS08695)
   MetaNetX MNXR29608

83. Glycerol Transport via Channel
   Glycerol [cytosol] <=> Glycerol [extracellular space]
   Genes: DH39_RS13715
   MetaNetX MNXR100343

84. Glycyl-L-glutamine transport via ABC system
   ATP [cytosol] + Glycyl-L-glutamine [extracellular space] + H2O [cytosol] => ADP [cytosol] + Glycyl-L-glutamine [cytosol] + H+ [cytosol] + phosphate [cytosol]
   Genes: (DH39_RS12190 or DH39_RS12210) or (DH39_RS12180 or DH39_RS12220) or (DH39_RS12205 or DH39_RS12185) or DH39_RS06480 or (DH39_RS08695 or DH39_RS12200 or DH39_RS12195)
   MetaNetX MNXR66739

85. Glycyl-L-glutamate transport via ABC system
   ATP [cytosol] + Glycyl-L-glutamate [extracellular space] + H2O [cytosol] => ADP [cytosol] + Glycyl-L-glutamate [cytosol] + H+ [cytosol] + phosphate [cytosol]
   Genes: (DH39_RS12190 or DH39_RS12210) or (DH39_RS12180 or DH39_RS12220) or (DH39_RS12205 or DH39_RS12185) or DH39_RS06480 or (DH39_RS12200 or DH39_RS08695 or DH39_RS12195)
   MetaNetX MNXR66729

86. Transport of Glycylleucine by the Apical Pept1 Amino Acid Transporters
   Glycylleucine [extracellular space] + H+ [extracellular space] => Glycylleucine [cytosol] + H+ [cytosol]
   Genes: (DH39_RS12210 or DH39_RS12190) or (DH39_RS12220 or DH39_RS12180) or (DH39_RS12205 or DH39_RS12185) or DH39_RS06480 or (DH39_RS08695 or DH39_RS12200 or DH39_RS12195)
   MetaNetX MNXR100350

87. Glycyl-L-methionine transport via ABC system
   ATP [cytosol] + Glycyl-L-methionine [extracellular space] + H2O [cytosol] => ADP [cytosol] + Glycyl-L-methionine [cytosol] + H+ [cytosol] + phosphate [cytosol]
   Genes: (DH39_RS12210 or DH39_RS12190) or (DH39_RS12220 or DH39_RS12180) or (DH39_RS12185 or DH39_RS12205) or DH39_RS06480 or (DH39_RS12200 or DH39_RS08695 or DH39_RS12195)
   MetaNetX MNXR66730